Cardiolipin Biosynthesis CL(13:0/a-13:0/a-13:0/16:0) (SMP0196191)

Organism: Homo sapiens
Category: Metabolite Pathway / Metabolic

Description
Cardiolipin (CL) is an important component of the inner mitochondrial membrane where it constitutes about 20% of the total lipid composition. It is essential for the optimal function of numerous enzymes that are involved in mitochondrial energy metabolism (Wikipedia). Cardiolipin biosynthesis occurs mainly in the mitochondria, but there also exists an alternative synthesis route for CDP-diacylglycerol that takes place in the endoplasmic reticulum. This second route may supplement this pathway. All membrane-localized enzymes are coloured dark green in the image. First, dihydroxyacetone phosphate (or glycerone phosphate) from glycolysis is used by the cytosolic enzyme glycerol-3-phosphate dehydrogenase [NAD(+)] to synthesize sn-glycerol 3-phosphate. Second, the mitochondrial outer membrane enzyme glycerol-3-phosphate acyltransferase esterifies an acyl-group to the sn-1 position of sn-glycerol 3-phosphate to form 1-acyl-sn-glycerol 3-phosphate (lysophosphatidic acid or LPA). Third, the enzyme 1-acyl-sn-glycerol-3-phosphate acyltransferase converts LPA into phosphatidic acid (PA or 1,2-diacyl-sn-glycerol 3-phosphate) by esterifying an acyl-group to the sn-2 position of the glycerol backbone. PA is then transferred to the inner mitochondrial membrane to continue cardiolipin synthesis. Fourth, magnesium-dependent phosphatidate cytidylyltransferase catalyzes the conversion of PA into CDP-diacylglycerol. Fifth, CDP-diacylglycerol--glycerol-3-phosphate 3-phosphatidyltransferase synthesizes phosphatidylglycerophosphate (PGP). Sixth, phosphatidylglycerophosphatase and protein-tyrosine phosphatase dephosphorylates PGP to form phosphatidylglycerol (PG). Last, cardiolipin synthase catalyzes the synthesis of cardiolipin by transferring a phosphatidyl group from a second CDP-diacylglycerol to PG. It requires a divalent metal cation cofactor.

Reactions among these elements
1. Dihydroxyacetone phosphate + NADH => Glycerol 3-phosphate + NAD; enzyme: Glycerol-3-phosphate dehydrogenase [NAD(+)], cytoplasmic (GPD1)

Proteins
Glycerol-3-phosphate dehydrogenase [NAD(+)], cytoplasmic (GPD1, P21695); 1-Acyl-sn-glycerol-3-phosphate acyltransferase epsilon (AGPAT5, Q9NUQ2); Phosphatidate cytidylyltransferase 2 (CDS2, O95674); CDP-diacylglycerol--glycerol-3-phosphate 3-phosphatidyltransferase, mitochondrial (PGS1, Q32NB8); Phosphatidylglycerophosphatase and protein-tyrosine phosphatase 1 (PTPMT1, Q8WUK0); Cardiolipin synthase (CRLS1, Q9UJA2); Glycerol-3-phosphate acyltransferase

Genes in the diagram
GPAM

Metabolites
Anteisotridecanoyl-CoA; Coenzyme A; Cytidine monophosphate; Cytidine triphosphate; Dihydroxyacetone phosphate; Glycerol 3-phosphate; Hydrogen Ion; NAD; NADH; PG(16:0/16:0); Phosphate; Pyrophosphate; Tridecanoyl-CoA; Water

References
PMID 16678169, PMID 21173190, PMID 22409430, PMID 16460752, PMID 24549054, PMID 7772607, PMID 14702039, PMID 17974005